HOP_62_Zielinski_2017_core (PhysiCelldFBA/dfba_sbml_models): Transport
Organism: Homo sapiens
7 reactions and 16 genes.
The model file names no subsystems; reactions are grouped by the subsystem or pathway that their identifiers have in BiGG, VMH, KEGG or MetaCyc, so a group may be only a fragment of its pathway.

1. glucose transport (uniport) (GLCt1r)
   D-Glucose [extracellular space] <-> D-Glucose [cytosol]
   Genes: SLC2A7 or SLC2A8 or SLC2A9 or SLC2A9 or SLC2A10 or SLC2A11 or SLC2A12 or SLC2A2 or SLC2A1 or SLC2A3 or SLC2A4 or SLC2A6 or SLC2A14

2. ornithine transport via diffusion (extracellular to cytosol) (ORNtiDF)
   Ornithine [extracellular space] <-> Ornithine [cytosol]
   Genes: SLC7A1 or SLC7A2 or SLC7A3

3. r0838
   Ammonium [cytosol] <-> Ammonium [mitochondrion]
   Genes: HIBCH

4. MAL Lte (MAL_Lte)
   L-Malate [extracellular space] <-> L-Malate [cytosol]

5. 2AOBUTtm
   L-2-Amino-3-oxobutanoate [cytosol] <-> L-2-Amino-3-oxobutanoate [mitochondrion]

6. Kt
   potassium [cytosol] -> potassium [extracellular space]

7. R1coa_hs_ter
   R group 1 Coenzyme A homo sapiens [cytosol] <-> R group 1 Coenzyme A homo sapiens [endoplasmic reticulum]

Genes: SLC2A7, SLC2A8, SLC2A9, SLC2A10, SLC2A11, SLC2A12, SLC2A2, SLC2A1, SLC2A3, SLC2A4, SLC2A6, SLC2A14, SLC7A1, SLC7A2, SLC7A3, HIBCH